Path2Models BMID000000140269: Methane metabolism
Organism: Pongo abelii
20 reactions and 40 genes.
The model assigns no subsystems; reactions are grouped by the KEGG pathway of their KEGG reaction, so a group may be only a fragment of its pathway. Arrows are two-way because the pipeline did not curate directions.

1. D-fructose-1,6-bisphosphate D-glyceraldehyde-3-phosphate-lyase (glycerone-phosphate-forming), EC 4.1.2.13
   D-fructofuranose 1,6-bisphosphate(4-) <=> D-glyceraldehyde 3-phosphate + glycerone phosphate  (intracellular)
   Genes: ALDOA or ALDOB or LOC100441024 or ALDOC

2. ATP:glycerone phosphotransferase, EC 2.7.1.29
   H(+) + ADP + glycerone phosphate <=> ATP + glycerone  (intracellular)
   Genes: TKFC

3. ATP:D-fructose-6-phosphate 1-phosphotransferase, EC 2.7.1.11
   H(+) + D-fructofuranose 1,6-bisphosphate(4-) + ADP <=> ATP + beta-D-fructofuranose 6-phosphate(2-)  (intracellular)
   Genes: PFKM or PFKL or PFKP or FBP2 or FBP1

4. D-Fructose-1,6-bisphosphate 1-phosphohydrolase, EC 3.1.3.11
   H2O + D-fructofuranose 1,6-bisphosphate(4-) <=> beta-D-fructofuranose 6-phosphate(2-) + phosphate  (intracellular)
   Genes: FBP2 or FBP1 or PFKM or PFKL or PFKP

5. Acetate:CoA ligase (AMP-forming), EC 6.2.1.1
   diphosphate(3-) + AMP + acetyl-CoA(4-) <=> CoA + acetate + ATP  (intracellular)
   Genes: ACSS1 or ACSS2

6. (S)-malate:NAD+ oxidoreductase, EC 1.1.1.299, 1.1.1.37, 1.1.1.38
   H(+) + NADH(2-) + oxaloacetate <=> NAD(+) + (S)-malate  (intracellular)
   Genes: MDH2 or MDH1

7. 3-Phospho-D-glycerate:NAD+ 2-oxidoreductase, EC 1.1.1.95
   H(+) + NADH(2-) + 3-phospho-hydroxypyruvate <=> 3-phospho-D-glycerate + NAD(+)  (intracellular)
   Genes: PHGDH

8. 2-Phospho-D-glycerate 2,3-phosphomutase, EC 5.4.2.1, 5.4.2.4
   3-phospho-D-glycerate <=> 2-phospho-D-glycerate  (intracellular)
   Genes: PGAM1 or LOC100435315 or BPGM or PGAM2

9. 2-phospho-D-glycerate hydro-lyase (phosphoenolpyruvate-forming), EC 4.2.1.11
   H2O + phosphoenolpyruvate <=> 2-phospho-D-glycerate  (intracellular)
   Genes: ENO1 or ENO3

10. D-Glycerate:NAD+ 2-oxidoreductase, EC 1.1.1.26, 1.1.1.29, 1.1.1.79, 1.1.1.81
   H(+) + NADH(2-) + 3-hydroxypyruvate <=> D-glycerate + NAD(+)  (intracellular)
   Genes: GRHPR

11. methanol:NAD+ oxidoreductase, EC 1.1.1.244
   H(+) + NADH(2-) + formaldehyde <=> methanol + NAD(+)  (intracellular)
   Genes: CAT or PRDX6

12. Methanol:oxygen oxidereductase, EC 1.1.3.13
   hydrogen peroxide + formaldehyde <=> methanol + dioxygen  (intracellular)
   Genes: CAT or PRDX6

13. methanol:ferricytochrome-c oxidoreductase, EC 1.1.2.7
   2 H(+) + 2 ferrocytochrome c + formaldehyde <=> methanol + 2 ferricytochrome c  (intracellular)
   Genes: CAT or PRDX6

14. 3-Phosphoserine:2-oxoglutarate aminotransferase, EC 2.6.1.52
   2-oxoglutarate + O-phospho-L-serine <=> 3-phospho-hydroxypyruvate + L-glutamate  (intracellular)
   Genes: PSAT1

15. O-phospho-L-serine phosphohydrolase, EC 3.1.3.2, 3.1.3.26, 3.1.3.3, 3.1.3.8
   H2O + O-phospho-L-serine <=> L-serine + phosphate  (intracellular)
   Genes: PSPH

16. L-Serine:glyoxylate aminotransferase, EC 2.6.1.45
   L-serine + glyoxylate <=> glycine + 3-hydroxypyruvate  (intracellular)
   Genes: AGXT

17. 5,10-Methylenetetrahydrofolate:glycine hydroxymethyltransferase, EC 2.1.2.1
   (6R)-5,10-methylenetetrahydrofolate + H2O + glycine <=> L-serine + (6S)-5,6,7,8-tetrahydrofolate  (intracellular)
   Genes: SHMT1 or SHMT2 or AMT

18. phosphate:oxaloacetate carboxy-lyase (adding phosphate;phosphoenolpyruvate-forming), EC 4.1.1.31
   H(+) + oxaloacetate + phosphate <=> CO(2) + H2O + phosphoenolpyruvate  (intracellular)
   Genes: PCK2 or PCK1 or PCK2

19. pyruvate:ferredoxin 2-oxidoreductase (CoA-acetylating), EC 1.2.7.-, 1.2.7.1
   H(+) + CO(2) + reduced ferredoxin + acetyl-CoA(4-) <=> CoA + oxidized ferredoxin + pyruvate  (intracellular)
   Genes: PDHB or DLD or PDHA1 or DLAT or PDHA2 or PDHX

20. ATP:pyruvate,water phosphotransferase, EC 2.7.9.2
   H2O + pyruvate + ATP <=> 2 H(+) + AMP + phosphoenolpyruvate + phosphate  (intracellular)
   Genes: PKM or PKLR